Fatty Acid Degradation in an organism or community that the file does not name
Subsystem of GEM_ADVE_OB3b_pMMO_UT (junwony/OB3b_GEM), a genome-scale metabolic model of an organism or community that the file does not name. It holds 5 reactions and 12 genes.
The model file names no subsystems; reactions are grouped by the subsystem or pathway that their identifiers have in BiGG, VMH, KEGG or MetaCyc, so a group may be only a fragment of its pathway.

1. Acetyl-CoA:acetyl-CoA C-acetyltransferase, EC 2.3.1.9
   2 Acetyl-CoA → CoA + Acetoacetyl-CoA  (cytosol)
   Genes: (ADVE02_v2_11874 and ADVE02_v2_12415) or (ADVE02_v2_11874 and ADVE02_v2_11388 and ADVE02_v2_12415)
   Rhea 21039; KEGG R00238; MetaNetX MNXR95194

2. (S)-3-Hydroxybutanoyl-CoA:NAD+ oxidoreductase, EC 1.1.1.35, 1.1.1.211
   NADH + H+ + Acetoacetyl-CoA → NAD + (R)-3-Hydroxybutanoyl-CoA  (cytosol)
   Genes: ADVE02_v2_11873
   Rhea 30802; KEGG R01975; MetaNetX MNXR100541

3. (S)-3-Hydroxybutanoyl-CoA 3-epimerase, EC 5.1.2.3
   (S)-3-Hydroxybutyryl-CoA ⇌ (R)-3-Hydroxybutanoyl-CoA  (cytosol)
   Genes: ADVE02_v2_10747
   KEGG R03276; MetaNetX MNXR108069

4. (S)-3-Hydroxybutanoyl-CoA hydro-lyase, EC 4.2.1.55, 4.2.1.17, 4.2.1.-
   (S)-3-Hydroxybutyryl-CoA ⇌ H2O + Crotonyl-CoA  (cytosol)
   Genes: ADVE02_v2_10656 and ADVE02_v2_20088 and ADVE02_v2_20087 and ADVE02_v2_12674 and ADVE02_v2_12487 and ADVE02_v2_10747 and ADVE02_v2_12645
   Rhea 26561; KEGG R03026; MetaNetX MNXR97883

5. Butanoyl-CoA:oxygen 2-oxidoreductase, EC 1.3.99.-, 1.3.99.3, 1.3.99.2, 1.3.8.1, 1.3.3.6
   Crotonyl-CoA + FADH2 → FAD + H+ + Butyryl-CoA  (cytosol)
   Genes: ADVE02_v2_12409
   Rhea 24006, 30734; KEGG R01175; MetaNetX MNXR95302

Genes: ADVE02_v2_11873, ADVE02_v2_11874, ADVE02_v2_12415, ADVE02_v2_11388, ADVE02_v2_12409, ADVE02_v2_10747, ADVE02_v2_10656, ADVE02_v2_20088, ADVE02_v2_20087, ADVE02_v2_12674, ADVE02_v2_12487, ADVE02_v2_12645